EMBL GEMs Mesoflavibacter zeaxanthinifaciens DSM 18436: Methylglyoxal Metabolism
Organism: Mesoflavibacter zeaxanthinifaciens DSM 18436
4 reactions and 4 genes.
The model file names no subsystems; reactions are grouped by the subsystem or pathway that their identifiers have in BiGG, VMH, KEGG or MetaCyc, so a group may be only a fragment of its pathway.

- Dihydroxyacetone phosphate -> Methylglyoxal + Phosphate in the cytosol. Methylglyoxal synthase (EC 4.2.3.3), encoded by WP_027879053.1 (can also be spontaneous).
- H+ + Methylglyoxal + NADPH -> Acetol + NADP+ in the cytosol. Aldose reductase (methylglyoxal) (EC 1.1.1.-), encoded by WP_027879682.1.
- Reduced glutathione + Methylglyoxal -> (R)-S-Lactoylglutathione in the cytosol. Lactoylglutathione lyase (EC 4.4.1.5), encoded by WP_027880624.1.
- H2O + (R)-S-Lactoylglutathione -> Reduced glutathione + H+ + D-Lactate in the cytosol. Hydroxyacylglutathione hydrolase (EC 3.1.2.6), encoded by WP_027879834.1.